Glucosinolate biosynthesis in an organism or community that the file does not name
Subsystem of Model Exported from COBRA Toolbox (emilpaulitz/PCM), a genome-scale metabolic model of an organism or community that the file does not name. It holds 3 reactions and 1 gene.

1. L-Leucine:2-oxoglutarate aminotransferase, EC 2.6.1.42
   alpha-Ketoglutarate, 2-Oxoglutarate + L-Leucine ⇌ Glutamate + 4-Methyl-2-oxopentanoate  (chloroplast)
   Genes: ATTul_0_3G44840
   Rhea 18321, 18322; KEGG R01090; MetaNetX MNXR192685

2. L-Valine:2-oxoglutarate aminotransferase, EC 2.6.1.42
   alpha-Ketoglutarate, 2-Oxoglutarate + L-Valine ⇌ Glutamate + 3-Methyl-2-oxobutanoate  (chloroplast)
   Genes: ATTul_0_3G44840
   Rhea 24813, 24814; KEGG R01214; MetaNetX MNXR96230

3. L-Isoleucine:2-oxoglutarate aminotransferase, EC 2.6.1.42
   alpha-Ketoglutarate, 2-Oxoglutarate + H+, proton + L-Isoleucine ⇌ Glutamate + (S)-3-Methyl-2-oxopentanoic acid  (chloroplast)
   Genes: ATTul_0_3G44840
   Rhea 24801, 24802; KEGG R02199; MetaNetX MNXR198610